iST807 (jplfaria/play): Coenzyme M Biosynthesis
Organism: Methanosarcina acetivorans C2A
4 reactions and 1 gene.
The model file names no subsystems; reactions are grouped by the subsystem or pathway that their identifiers have in BiGG, VMH, KEGG or MetaCyc, so a group may be only a fragment of its pathway.

- 3spyr + h => 2saa + co2 in the cytoplasm. SPDC (EC 4.1.1.79), encoded by comE [MA3298].
- cys-L + 2saa => 2tcc + h2o in the cytoplasm. SMTZS, no gene assigned.
- 2tcc + h + nadh => nad + sec in the cytoplasm. SECS, no gene assigned.
- sec + h2o => com + nh4 + pyr in the cytoplasm. COMS, no gene assigned.